Pathway: Biosynthesis of secondary metabolites - Mycolicibacterium goodii (part 1 of 3)
KEGG pathway mgo01110
Organism: Mycolicibacterium goodii (Prokaryotes > Bacteria > Actinomycetota > Mycolicibacterium)
Genes are placed on KEGG's reference pathway by orthology. The organism may not use every step.
Class: Pathway map

## Valine/isoleucine biosynthesis, pyruvate => valine / 2-oxobutanoate => isoleucine (module M00019, complete in this genome)
Step 1: Pyruvate <=> (S)-2-Acetolactate. (S)-2-Acetolactate + CO2 <=> 2 Pyruvate (R00226, EC 2.2.1.6). Catalysed by acetolactate synthase I/II/III large subunit: AFA91_18145, AFA91_18330, AFA91_19765, AFA91_27670, AFA91_31455; acetolactate synthase I/III small subunit: AFA91_27665.
Step 2: (S)-2-Acetolactate <=> 3-Hydroxy-3-methyl-2-oxobutanoic acid (R05071, EC 1.1.1.86). Catalysed by ketol-acid reductoisomerase: AFA91_20220, AFA91_27660.
Step 3: 3-Hydroxy-3-methyl-2-oxobutanoic acid <=> (R)-2,3-Dihydroxy-3-methylbutanoate. (R)-2,3-Dihydroxy-3-methylbutanoate + NADP+ <=> 3-Hydroxy-3-methyl-2-oxobutanoic acid + NADPH + H+ (R04440, EC 1.1.1.86). Catalysed by ketol-acid reductoisomerase: AFA91_20220, AFA91_27660.
Alternative to steps 2-3: (S)-2-Acetolactate => (R)-2,3-Dihydroxy-3-methylbutanoate. (R)-2,3-Dihydroxy-3-methylbutanoate + NADP+ <=> (S)-2-Acetolactate + NADPH + H+ (R04439, EC 1.1.1.86). Catalysed by ketol-acid reductoisomerase: AFA91_20220, AFA91_27660.
Step 4: (R)-2,3-Dihydroxy-3-methylbutanoate <=> 3-Methyl-2-oxobutanoic acid. (R)-2,3-Dihydroxy-3-methylbutanoate <=> 3-Methyl-2-oxobutanoic acid + H2O (R04441, EC 4.2.1.9). Catalysed by dihydroxy-acid dehydratase: AFA91_07930, AFA91_09405, AFA91_32390.
Step 5: 3-Methyl-2-oxobutanoic acid <=> L-Valine. L-Valine + 2-Oxoglutarate <=> 3-Methyl-2-oxobutanoic acid + L-Glutamate (R01214, EC 2.6.1.42). Catalysed by branched-chain amino acid aminotransferase: AFA91_01550, AFA91_18715.
Step 6: New starting compound: 2-Oxobutanoate <=> (S)-2-Aceto-2-hydroxybutanoate. Pyruvate + 2-Oxobutanoate <=> (S)-2-Aceto-2-hydroxybutanoate + CO2 (R08648, EC 2.2.1.6). Catalysed by acetolactate synthase I/II/III large subunit: AFA91_18145, AFA91_18330, AFA91_19765, AFA91_27670, AFA91_31455; acetolactate synthase I/III small subunit: AFA91_27665.
Step 7: (S)-2-Aceto-2-hydroxybutanoate <=> (R)-3-Hydroxy-3-methyl-2-oxopentanoate (R05069, EC 1.1.1.86). Catalysed by ketol-acid reductoisomerase: AFA91_20220, AFA91_27660.
Step 8: (R)-3-Hydroxy-3-methyl-2-oxopentanoate <=> (R)-2,3-Dihydroxy-3-methylpentanoate. (R)-2,3-Dihydroxy-3-methylpentanoate + NADP+ <=> (R)-3-Hydroxy-3-methyl-2-oxopentanoate + NADPH + H+ (R05068, EC 1.1.1.86). Catalysed by ketol-acid reductoisomerase: AFA91_20220, AFA91_27660.
Step 9: (R)-2,3-Dihydroxy-3-methylpentanoate <=> (S)-3-Methyl-2-oxopentanoic acid. (R)-2,3-Dihydroxy-3-methylpentanoate <=> (S)-3-Methyl-2-oxopentanoic acid + H2O (R05070, EC 4.2.1.9). Catalysed by dihydroxy-acid dehydratase: AFA91_07930, AFA91_09405, AFA91_32390.
Step 10: (S)-3-Methyl-2-oxopentanoic acid <=> L-Isoleucine. L-Isoleucine + 2-Oxoglutarate <=> (S)-3-Methyl-2-oxopentanoic acid + L-Glutamate (R02199, EC 2.6.1.42). Catalysed by branched-chain amino acid aminotransferase: AFA91_01550, AFA91_18715.

## Histidine biosynthesis, PRPP => histidine (module M00026, complete in this genome)
Step 1: 5-Phospho-alpha-D-ribose 1-diphosphate <=> 1-(5-Phospho-D-ribosyl)-ATP. 1-(5-Phospho-D-ribosyl)-ATP + Diphosphate <=> ATP + 5-Phospho-alpha-D-ribose 1-diphosphate (R01071, EC 2.4.2.17). Catalysed by ATP phosphoribosyltransferase: AFA91_19195.
Step 2: 1-(5-Phospho-D-ribosyl)-ATP <=> Phosphoribosyl-AMP. 1-(5-Phospho-D-ribosyl)-ATP + H2O <=> Phosphoribosyl-AMP + Diphosphate (R04035, EC 3.6.1.31). Catalysed by phosphoribosyl-ATP pyrophosphohydrolase: hisE (AFA91_19190).
Step 3: Phosphoribosyl-AMP <=> 5-(5-Phospho-D-ribosylaminoformimino)-1-(5-phosphoribosyl)-imidazole-4-carboxamide. Phosphoribosyl-AMP + H2O <=> 5-(5-Phospho-D-ribosylaminoformimino)-1-(5-phosphoribosyl)-imidazole-4-carboxamide (R04037, EC 3.5.4.19). Catalysed by phosphoribosyl-AMP cyclohydrolase: AFA91_23815.
Step 4: 5-(5-Phospho-D-ribosylaminoformimino)-1-(5-phosphoribosyl)-imidazole-4-carboxamide <=> N-(5'-Phospho-D-1'-ribulosylformimino)-5-amino-1-(5''-phospho-D-ribosyl)-4-imidazolecarboxamide (R04640, EC 5.3.1.16). Catalysed by phosphoribosyl isomerase A: AFA91_23830.
Step 5: N-(5'-Phospho-D-1'-ribulosylformimino)-5-amino-1-(5''-phospho-D-ribosyl)-4-imidazolecarboxamide <=> D-erythro-1-(Imidazol-4-yl)glycerol 3-phosphate. N-(5'-Phospho-D-1'-ribulosylformimino)-5-amino-1-(5''-phospho-D-ribosyl)-4-imidazolecarboxamide + L-Glutamine <=> D-erythro-1-(Imidazol-4-yl)glycerol 3-phosphate + 1-(5'-Phosphoribosyl)-5-amino-4-imidazolecarboxamide + L-Glutamate (R04558, EC 4.3.2.10). Catalysed by imidazole glycerol-phosphate synthase subunit HisF: AFA91_23820; imidazole glycerol-phosphate synthase subunit HisH: AFA91_23835.
Step 6: D-erythro-1-(Imidazol-4-yl)glycerol 3-phosphate <=> 3-(Imidazol-4-yl)-2-oxopropyl phosphate. D-erythro-1-(Imidazol-4-yl)glycerol 3-phosphate <=> 3-(Imidazol-4-yl)-2-oxopropyl phosphate + H2O (R03457, EC 4.2.1.19). Catalysed by imidazoleglycerol-phosphate dehydratase: AFA91_23840.
Step 7: 3-(Imidazol-4-yl)-2-oxopropyl phosphate <=> L-Histidinol phosphate. L-Histidinol phosphate + 2-Oxoglutarate <=> 3-(Imidazol-4-yl)-2-oxopropyl phosphate + L-Glutamate (R03243, EC 2.6.1.9). Catalysed by histidinol-phosphate aminotransferase: AFA91_02545, AFA91_04085, AFA91_23845, AFA91_31440.
Step 8: L-Histidinol phosphate <=> L-Histidinol. L-Histidinol phosphate + H2O <=> L-Histidinol + Orthophosphate (R03013, EC 3.1.3.15). Catalysed by histidinol-phosphatase: AFA91_15210, AFA91_28670.
Step 9: L-Histidinol <=> L-Histidinal. L-Histidinol + NAD+ <=> L-Histidinal + NADH + H+ (R03012, EC 1.1.1.23). Catalysed by histidinol dehydrogenase: AFA91_23850.
Step 10: L-Histidinal <=> L-Histidine. L-Histidinal + H2O + NAD+ <=> L-Histidine + NADH + H+ (R01163, EC 1.1.1.23). Catalysed by histidinol dehydrogenase: AFA91_23850.

## C5 isoprenoid biosynthesis, non-mevalonate pathway (module M00096, complete in this genome)
Step 1: D-Glyceraldehyde 3-phosphate + Pyruvate <=> 1-Deoxy-D-xylulose 5-phosphate. Pyruvate + D-Glyceraldehyde 3-phosphate <=> 1-Deoxy-D-xylulose 5-phosphate + CO2 (R05636, EC 2.2.1.7). Catalysed by 1-deoxy-D-xylulose-5-phosphate synthase: AFA91_02195, AFA91_25610.
Step 2: 1-Deoxy-D-xylulose 5-phosphate <=> 2-C-Methyl-D-erythritol 4-phosphate. 2-C-Methyl-D-erythritol 4-phosphate + NADP+ <=> 1-Deoxy-D-xylulose 5-phosphate + NADPH + H+ (R05688, EC 1.1.1.267). Catalysed by 1-deoxy-D-xylulose-5-phosphate reductoisomerase: AFA91_26770.
Step 3: 2-C-Methyl-D-erythritol 4-phosphate <=> 4-(Cytidine 5'-diphospho)-2-C-methyl-D-erythritol. 2-C-Methyl-D-erythritol 4-phosphate + CTP <=> 4-(Cytidine 5'-diphospho)-2-C-methyl-D-erythritol + Diphosphate (R05633, EC 2.7.7.60). Catalysed by 2-C-methyl-D-erythritol 4-phosphate cytidylyltransferase: AFA91_10395.
Step 4: 4-(Cytidine 5'-diphospho)-2-C-methyl-D-erythritol <=> 2-Phospho-4-(cytidine 5'-diphospho)-2-C-methyl-D-erythritol. 4-(Cytidine 5'-diphospho)-2-C-methyl-D-erythritol + ATP <=> 2-Phospho-4-(cytidine 5'-diphospho)-2-C-methyl-D-erythritol + ADP (R05634, EC 2.7.1.148). Catalysed by 4-diphosphocytidyl-2-C-methyl-D-erythritol kinase: AFA91_13525.
Step 5: 2-Phospho-4-(cytidine 5'-diphospho)-2-C-methyl-D-erythritol <=> 2-C-Methyl-D-erythritol 2,4-cyclodiphosphate. 2-Phospho-4-(cytidine 5'-diphospho)-2-C-methyl-D-erythritol <=> 2-C-Methyl-D-erythritol 2,4-cyclodiphosphate + CMP (R05637, EC 4.6.1.12). Catalysed by 2-C-methyl-D-erythritol 2,4-cyclodiphosphate synthase: AFA91_10400.
Step 6: 2-C-Methyl-D-erythritol 2,4-cyclodiphosphate <=> 1-Hydroxy-2-methyl-2-butenyl 4-diphosphate. 2-C-Methyl-D-erythritol 2,4-cyclodiphosphate + 2 Reduced ferredoxin <=> 1-Hydroxy-2-methyl-2-butenyl 4-diphosphate + H2O + 2 Oxidized ferredoxin (R08689, EC 1.17.7.1). Catalysed by (E)-4-hydroxy-3-methylbut-2-enyl-diphosphate synthase: AFA91_02190, AFA91_26760. Alternatively: 1-Hydroxy-2-methyl-2-butenyl 4-diphosphate + H2O + Oxidized flavodoxin <=> 2-C-Methyl-D-erythritol 2,4-cyclodiphosphate + Reduced flavodoxin (R10859, EC 1.17.7.3). Catalysed by (E)-4-hydroxy-3-methylbut-2-enyl-diphosphate synthase: AFA91_02190, AFA91_26760.
Step 7: 1-Hydroxy-2-methyl-2-butenyl 4-diphosphate <=> Isopentenyl diphosphate. 1-Hydroxy-2-methyl-2-butenyl 4-diphosphate + 2 Reduced ferredoxin + 2 H+ <=> Isopentenyl diphosphate + 2 Oxidized ferredoxin + H2O (R05884, EC 1.17.7.4). Catalysed by 4-hydroxy-3-methylbut-2-en-1-yl diphosphate reductase: AFA91_02200, AFA91_14510.
Step 8: Isopentenyl diphosphate <=> Dimethylallyl diphosphate (R01123, EC 5.3.3.2). Catalysed by isopentenyl-diphosphate Delta-isomerase: AFA91_27860.

## Siroheme biosynthesis, glutamyl-tRNA => siroheme (module M00846, complete in this genome)
Step 1: L-Glutamyl-tRNA(Glu) <=> (S)-4-Amino-5-oxopentanoate. L-Glutamyl-tRNA(Glu) + NADPH + H+ <=> (S)-4-Amino-5-oxopentanoate + tRNA(Glu) + NADP+ (R04109, EC 1.2.1.70). Catalysed by glutamyl-tRNA reductase: AFA91_00430.
Step 2: (S)-4-Amino-5-oxopentanoate <=> 5-Aminolevulinate. 5-Aminolevulinate <=> (S)-4-Amino-5-oxopentanoate (R02272, EC 5.4.3.8). Catalysed by glutamate-1-semialdehyde 2,1-aminomutase: AFA91_00355, AFA91_00500, AFA91_02285, AFA91_10925, AFA91_19895.
Step 3: 5-Aminolevulinate <=> Porphobilinogen. 2 5-Aminolevulinate <=> Porphobilinogen + 2 H2O (R00036, EC 4.2.1.24). Catalysed by porphobilinogen synthase: AFA91_00415.
Step 4: Porphobilinogen <=> Hydroxymethylbilane. 4 Porphobilinogen + H2O <=> Hydroxymethylbilane + 4 Ammonia (R00084, EC 2.5.1.61). Catalysed by hydroxymethylbilane synthase: AFA91_00425.
Step 5: Hydroxymethylbilane <=> Uroporphyrinogen III. Hydroxymethylbilane <=> Uroporphyrinogen III + H2O (R03165, EC 4.2.1.75). Catalysed by uroporphyrinogen-III synthase: AFA91_09080; uroporphyrinogen III methyltransferase / synthase: AFA91_00420.
Step 6: Uroporphyrinogen III <=> Precorrin 2. 2 S-Adenosyl-L-methionine + Uroporphyrinogen III <=> 2 S-Adenosyl-L-homocysteine + Precorrin 2 (R03194, EC 2.1.1.107). Catalysed by uroporphyrin-III C-methyltransferase / precorrin-2 dehydrogenase / sirohydrochlorin ferrochelatase: AFA91_26420; uroporphyrinogen III methyltransferase / synthase: AFA91_00420.
Step 7: Precorrin 2 <=> Sirohydrochlorin. Precorrin 2 + NAD+ <=> Sirohydrochlorin + NADH + H+ (R03947, EC 1.3.1.76). Catalysed by uroporphyrin-III C-methyltransferase / precorrin-2 dehydrogenase / sirohydrochlorin ferrochelatase: AFA91_26420.
Step 8: Sirohydrochlorin <=> Siroheme. Siroheme + 2 H+ <=> Fe2+ + Sirohydrochlorin (R02864, EC 4.99.1.4). Catalysed by uroporphyrin-III C-methyltransferase / precorrin-2 dehydrogenase / sirohydrochlorin ferrochelatase: AFA91_26420.

## Shikimate pathway, phosphoenolpyruvate + erythrose-4P => chorismate (module M00022, complete in this genome)
Step 1: Phosphoenolpyruvate + D-Erythrose 4-phosphate <=> 2-Dehydro-3-deoxy-D-arabino-heptonate 7-phosphate. Phosphoenolpyruvate + D-Erythrose 4-phosphate + H2O <=> 2-Dehydro-3-deoxy-D-arabino-heptonate 7-phosphate + Orthophosphate (R01826, EC 2.5.1.54). Catalysed by 3-deoxy-7-phosphoheptulonate synthase: AFA91_18880, AFA91_25480.
Step 2: 2-Dehydro-3-deoxy-D-arabino-heptonate 7-phosphate <=> 3-Dehydroquinate. 2-Dehydro-3-deoxy-D-arabino-heptonate 7-phosphate <=> 3-Dehydroquinate + Orthophosphate (R03083, EC 4.2.3.4). Catalysed by 3-dehydroquinate synthase: AFA91_24665.
Step 3: 3-Dehydroquinate <=> 3-Dehydroshikimate. 3-Dehydroquinate <=> 3-Dehydroshikimate + H2O (R03084, EC 4.2.1.10). Catalysed by 3-dehydroquinate dehydratase II: AFA91_29350.
Step 4: 3-Dehydroshikimate <=> Shikimate. Shikimate + NADP+ <=> 3-Dehydroshikimate + NADPH + H+ (R02413, EC 1.1.1.25). Catalysed by shikimate dehydrogenase: AFA91_13425.
Step 5: Shikimate <=> Shikimate 3-phosphate. ATP + Shikimate <=> ADP + Shikimate 3-phosphate (R02412, EC 2.7.1.71). Catalysed by shikimate kinase: AFA91_24670.
Step 6: Shikimate 3-phosphate <=> 5-O-(1-Carboxyvinyl)-3-phosphoshikimate. Phosphoenolpyruvate + Shikimate 3-phosphate <=> Orthophosphate + 5-O-(1-Carboxyvinyl)-3-phosphoshikimate (R03460, EC 2.5.1.19). Catalysed by 3-phosphoshikimate 1-carboxyvinyltransferase: AFA91_29470.
Step 7: 5-O-(1-Carboxyvinyl)-3-phosphoshikimate <=> Chorismate. 5-O-(1-Carboxyvinyl)-3-phosphoshikimate <=> Chorismate + Orthophosphate (R01714, EC 4.2.3.5). Catalysed by chorismate synthase: AFA91_24675.

## Threonine biosynthesis, aspartate => homoserine => threonine (module M00018, complete in this genome)
Step 1: L-Aspartate <=> 4-Phospho-L-aspartate. ATP + L-Aspartate <=> ADP + 4-Phospho-L-aspartate (R00480, EC 2.7.2.4). Catalysed by aspartate kinase: AFA91_03495.
Step 2: 4-Phospho-L-aspartate <=> L-Aspartate 4-semialdehyde. L-Aspartate 4-semialdehyde + Orthophosphate + NADP+ <=> 4-Phospho-L-aspartate + NADPH + H+ (R02291, EC 1.2.1.11). Catalysed by aspartate-semialdehyde dehydrogenase: AFA91_03490.
Step 3: L-Aspartate 4-semialdehyde <=> L-Homoserine. L-Homoserine + NAD+ <=> L-Aspartate 4-semialdehyde + NADH + H+ (R01773, EC 1.1.1.3). Catalysed by homoserine dehydrogenase: AFA91_15740. Alternatively: L-Homoserine + NADP+ <=> L-Aspartate 4-semialdehyde + NADPH + H+ (R01775, EC 1.1.1.3). Catalysed by homoserine dehydrogenase: AFA91_15740.
Step 4: L-Homoserine <=> O-Phospho-L-homoserine. ATP + L-Homoserine <=> ADP + O-Phospho-L-homoserine (R01771, EC 2.7.1.39). Catalysed by homoserine kinase: AFA91_15750.
Step 5: O-Phospho-L-homoserine <=> L-Threonine. O-Phospho-L-homoserine + H2O <=> L-Threonine + Orthophosphate (R01466, EC 4.2.3.1). Catalysed by threonine synthase: AFA91_15745.

## Lycopene biosynthesis, geranylgeranyl-PP => lycopene (module M00097, complete in this genome)
Step 1: Geranylgeranyl diphosphate <=> Prephytoene diphosphate. 2 Geranylgeranyl diphosphate <=> Diphosphate + Prephytoene diphosphate (R02065, EC 2.5.1.32). Catalysed by 15-cis-phytoene synthase: AFA91_27825.
Step 2: Prephytoene diphosphate <=> 15-cis-Phytoene. Prephytoene diphosphate <=> Diphosphate + 15-cis-Phytoene (R04218, EC 2.5.1.32). Catalysed by 15-cis-phytoene synthase: AFA91_27825.
Step 3: 15-cis-Phytoene <=> 15,9'-dicis-Phytofluene. Reaction R09653. No gene is listed for this step.
Step 4: 15,9'-dicis-Phytofluene <=> 9,15,9'-tricis-zeta-Carotene. Reaction R09654. No gene is listed for this step.
Step 5: 9,15,9'-tricis-zeta-Carotene <=> 9,9'-dicis-zeta-Carotene. Reaction R09655. No gene is listed for this step.
Step 6: 9,9'-dicis-zeta-Carotene <=> 7,9,9'-tricis-Neurosporene. Reaction R09656. No gene is listed for this step.
Step 7: 7,9,9'-tricis-Neurosporene <=> 7,9,7',9'-tetracis-Lycopene. Reaction R09658. No gene is listed for this step.
Step 8: 7,9,7',9'-tetracis-Lycopene <=> Lycopene. Reaction R07512. No gene is listed for this step.
Step 9: From the product of step 2: 15-cis-Phytoene <=> all-trans-Phytofluene. 15-cis-Phytoene + Acceptor <=> all-trans-Phytofluene + Reduced acceptor (R09692, EC 1.3.99.28, 1.3.99.29, 1.3.99.31). Catalysed by phytoene desaturase: AFA91_27820.
Step 10: all-trans-Phytofluene <=> all-trans-zeta-Carotene. all-trans-Phytofluene + Acceptor <=> all-trans-zeta-Carotene + Reduced acceptor (R04787, EC 1.3.99.28, 1.3.99.29, 1.3.99.31). Catalysed by phytoene desaturase: AFA91_27820.
Step 11: all-trans-zeta-Carotene <=> all-trans-Neurosporene. all-trans-zeta-Carotene + Reduced acceptor + Oxygen <=> all-trans-Neurosporene + 2 H2O + Acceptor (R04798, EC 1.3.99.26, 1.3.99.28, 1.3.99.31). Catalysed by phytoene desaturase: AFA91_27820.
Step 12: all-trans-Neurosporene <=> Lycopene. all-trans-Neurosporene + Reduced acceptor + Oxygen <=> Lycopene + Acceptor + 2 H2O (R04800, EC 1.3.99.26, 1.3.99.31). Catalysed by phytoene desaturase: AFA91_27820.

## Ornithine-ammonia cycle (module M00978, complete in this genome)
Step 1: Ammonia <=> L-Glutamine. ATP + L-Glutamate + Ammonia <=> ADP + Orthophosphate + L-Glutamine (R00253, EC 6.3.1.2). Catalysed by glutamine synthetase: AFA91_03510, AFA91_05530, AFA91_18630, AFA91_18650, AFA91_22050, AFA91_26690.
Step 2: L-Glutamine <=> Carbamoyl phosphate. 2 ATP + L-Glutamine + HCO3- + H2O <=> 2 ADP + Orthophosphate + L-Glutamate + Carbamoyl phosphate (R00575, EC 6.3.5.5). Catalysed by carbamoyl-phosphate synthase large subunit: carB (AFA91_24550); carbamoyl-phosphate synthase small subunit: AFA91_24555.
Step 3: Carbamoyl phosphate <=> L-Citrulline. Carbamoyl phosphate + L-Ornithine <=> Orthophosphate + L-Citrulline (R01398, EC 2.1.3.3). Catalysed by ornithine carbamoyltransferase: AFA91_21105.
Step 4: L-Citrulline <=> N-(L-Arginino)succinate. ATP + L-Citrulline + L-Aspartate <=> AMP + Diphosphate + N-(L-Arginino)succinate (R01954, EC 6.3.4.5). Catalysed by argininosuccinate synthase: AFA91_21115.
Step 5: N-(L-Arginino)succinate <=> L-Arginine. N-(L-Arginino)succinate <=> Fumarate + L-Arginine (R01086, EC 4.3.2.1). Catalysed by argininosuccinate lyase: AFA91_21120.
Step 6: L-Arginine <=> CO2 + Ammonia. L-Arginine + 2 H2O <=> L-Ornithine + CO2 + 2 Ammonia (R13308, EC 3.5.3.27). Catalysed by arginine dihydrolase: AFA91_31845.

## Pantothenate biosynthesis, valine/L-aspartate => pantothenate (module M00119, complete in this genome)
Step 1: L-Valine <=> 3-Methyl-2-oxobutanoic acid. Reaction R01214 (AFA91_01550, AFA91_18715), as in step 5 of module M00019.
Step 2: 3-Methyl-2-oxobutanoic acid <=> 2-Dehydropantoate. 5,10-Methylenetetrahydrofolate + 3-Methyl-2-oxobutanoic acid + H2O <=> Tetrahydrofolate + 2-Dehydropantoate (R01226, EC 2.1.2.11). Catalysed by 3-methyl-2-oxobutanoate hydroxymethyltransferase: AFA91_18610, AFA91_26495.
Step 3: 2-Dehydropantoate <=> (R)-Pantoate. (R)-Pantoate + NADP+ <=> 2-Dehydropantoate + NADPH + H+ (R02472, EC 1.1.1.169). Catalysed by 2-dehydropantoate 2-reductase: AFA91_04225, AFA91_07650, AFA91_20345, AFA91_25275.
Step 4: New starting compound: L-Aspartate <=> beta-Alanine. L-Aspartate <=> beta-Alanine + CO2 (R00489, EC 4.1.1.11, 4.1.1.15). Catalysed by aspartate 1-decarboxylase: AFA91_06990, AFA91_10295; glutamate decarboxylase: AFA91_31055.
Step 5: (R)-Pantoate + beta-Alanine <=> Pantothenate. ATP + (R)-Pantoate + beta-Alanine <=> AMP + Diphosphate + Pantothenate (R02473, EC 6.3.2.1). Catalysed by pantoate--beta-alanine ligase: AFA91_10290.

## Leucine biosynthesis, 2-oxoisovalerate => 2-oxoisocaproate (module M00432, complete in this genome)
Step 1: 3-Methyl-2-oxobutanoic acid + Acetyl-CoA <=> alpha-Isopropylmalate. alpha-Isopropylmalate + CoA <=> Acetyl-CoA + 3-Methyl-2-oxobutanoic acid + H2O (R01213, EC 2.3.3.13). Catalysed by 2-isopropylmalate synthase: AFA91_03560, AFA91_23790.
Step 2: alpha-Isopropylmalate <=> (2R,3S)-3-Isopropylmalate. alpha-Isopropylmalate <=> 2-Isopropylmaleate + H2O (R03968, EC 4.2.1.33). Catalysed by 3-isopropylmalate/(R)-2-methylmalate dehydratase large subunit: AFA91_27025, AFA91_27595; 3-isopropylmalate/(R)-2-methylmalate dehydratase small subunit: AFA91_27030, AFA91_27590. Then: (2R,3S)-3-Isopropylmalate <=> 2-Isopropylmaleate + H2O (R04001, EC 4.2.1.33). Catalysed by 3-isopropylmalate/(R)-2-methylmalate dehydratase large subunit: AFA91_27025, AFA91_27595; 3-isopropylmalate/(R)-2-methylmalate dehydratase small subunit: AFA91_27030, AFA91_27590.
Step 3: (2R,3S)-3-Isopropylmalate => 4-Methyl-2-oxopentanoate. (2R,3S)-3-Isopropylmalate + NAD+ <=> (2S)-2-Isopropyl-3-oxosuccinate + NADH + H+ (R04426, EC 1.1.1.85). Catalysed by 3-isopropylmalate dehydrogenase: AFA91_00950, AFA91_23240, AFA91_27635. Then: 4-Methyl-2-oxopentanoate + CO2 <=> (2S)-2-Isopropyl-3-oxosuccinate (R01652). Non-enzymatic.

## C10-C20 isoprenoid biosynthesis, bacteria (module M00364, complete in this genome)
Step 1: Dimethylallyl diphosphate + Isopentenyl diphosphate <=> Geranyl diphosphate. Dimethylallyl diphosphate + Isopentenyl diphosphate <=> Diphosphate + Geranyl diphosphate (R01658, EC 2.5.1.1). Catalysed by geranylgeranyl diphosphate synthase, type I: AFA91_02205, AFA91_18900.
Step 2: Geranyl diphosphate + Isopentenyl diphosphate <=> trans,trans-Farnesyl diphosphate. Geranyl diphosphate + Isopentenyl diphosphate <=> Diphosphate + trans,trans-Farnesyl diphosphate (R02003, EC 2.5.1.10). Catalysed by geranylgeranyl diphosphate synthase, type I: AFA91_02205, AFA91_18900.
Step 3: trans,trans-Farnesyl diphosphate + Isopentenyl diphosphate <=> Geranylgeranyl diphosphate. trans,trans-Farnesyl diphosphate + Isopentenyl diphosphate <=> Diphosphate + Geranylgeranyl diphosphate (R02061, EC 2.5.1.29). Catalysed by geranylgeranyl diphosphate synthase, type I: AFA91_02205, AFA91_18900.

## Ergothioneine biosynthesis, bacteria, histidine => ergothioneine (module M01062, complete in this genome)
Step 1: L-Glutamate + L-Cysteine => gamma-L-Glutamyl-L-cysteine. ATP + L-Glutamate + L-Cysteine <=> ADP + Orthophosphate + gamma-L-Glutamyl-L-cysteine (R00894, EC 6.3.2.2). Catalysed by glutamate---cysteine ligase: AFA91_03460.
Step 2: New starting compound: L-Histidine => Hercynine. L-Histidine + 3 S-Adenosyl-L-methionine + H+ <=> Hercynine + 3 S-Adenosyl-L-homocysteine (R01169, EC 2.1.1.44). Catalysed by L-histidine Nalpha-methyltransferase: AFA91_03445.
Step 3: gamma-L-Glutamyl-L-cysteine + Hercynine => gamma-L-Glutamyl-S-(hercyn-2-yl)-L-cysteine S-oxide. Hercynine + gamma-L-Glutamyl-L-cysteine + Oxygen <=> gamma-L-Glutamyl-S-(hercyn-2-yl)-L-cysteine S-oxide + H2O (R11013, EC 1.14.99.50). Catalysed by gamma-glutamyl hercynylcysteine S-oxide synthase: AFA91_03455.
Step 4: gamma-L-Glutamyl-S-(hercyn-2-yl)-L-cysteine S-oxide => S-(Hercyn-2-yl)-L-cysteine S-oxide. gamma-L-Glutamyl-S-(hercyn-2-yl)-L-cysteine S-oxide + H2O <=> S-(Hercyn-2-yl)-L-cysteine S-oxide + L-Glutamate (R11021, EC 3.5.1.118). Catalysed by gamma-glutamyl hercynylcysteine S-oxide hydrolase: AFA91_03450.
Step 5: S-(Hercyn-2-yl)-L-cysteine S-oxide => Ergothioneine. S-(Hercyn-2-yl)-L-cysteine S-oxide + Reduced acceptor <=> Ergothioneine + Pyruvate + Ammonia + Acceptor (R11023, EC 4.4.1.36). Catalysed by hercynylcysteine S-oxide lyase: AFA91_03440.

## Heme biosynthesis, plants and bacteria, glutamate => heme (module M00121, partly present)
Step 1: L-Glutamate <=> L-Glutamyl-tRNA(Glu). tRNA(Glu) + L-Glutamate + ATP <=> L-Glutamyl-tRNA(Glu) + Diphosphate + AMP (R05578, EC 6.1.1.17). Catalysed by glutamyl-tRNA synthetase: AFA91_03845, AFA91_27615.
Step 2: L-Glutamyl-tRNA(Glu) <=> (S)-4-Amino-5-oxopentanoate. Reaction R04109 (AFA91_00430), as in step 1 of module M00846.
Step 3: (S)-4-Amino-5-oxopentanoate <=> 5-Aminolevulinate. Reaction R02272 (AFA91_00355, AFA91_00500, AFA91_02285, AFA91_10925, AFA91_19895), as in step 2 of module M00846.
Step 4: 5-Aminolevulinate <=> Porphobilinogen. Reaction R00036 (AFA91_00415), as in step 3 of module M00846.
Step 5: Porphobilinogen <=> Hydroxymethylbilane. Reaction R00084 (AFA91_00425), as in step 4 of module M00846.
Step 6: Hydroxymethylbilane <=> Uroporphyrinogen III. Reaction R03165 (AFA91_09080, AFA91_00420), as in step 5 of module M00846.
Step 7: Uroporphyrinogen III <=> Coproporphyrinogen III. Uroporphyrinogen III <=> Coproporphyrinogen III + 4 CO2 (R03197, EC 4.1.1.37). Catalysed by uroporphyrinogen decarboxylase: AFA91_25585.
Step 8: Coproporphyrinogen III <=> Protoporphyrinogen IX. Reaction R03220 or R06895. No gene is listed for this step.
Step 9: Protoporphyrinogen IX <=> Protoporphyrin. Protoporphyrinogen IX + 3 Oxygen <=> Protoporphyrin + 3 Hydrogen peroxide (R03222, EC 1.3.3.4). Catalysed by protoporphyrinogen/coproporphyrinogen III oxidase: AFA91_25580.
Step 10: Protoporphyrin <=> Heme. Protoporphyrin + Fe2+ <=> Heme + 2 H+ (R00310, EC 4.98.1.1). Catalysed by protoporphyrin/coproporphyrin ferrochelatase: AFA91_24100.

## Riboflavin biosynthesis, plants and bacteria, GTP => riboflavin/FMN/FAD (module M00125, partly present)
Step 1: GTP <=> 2,5-Diamino-6-(5-phospho-D-ribosylamino)pyrimidin-4(3H)-one. GTP + 4 H2O <=> Formate + 2,5-Diamino-6-(5-phospho-D-ribosylamino)pyrimidin-4(3H)-one + 2 Orthophosphate (R00425, EC 3.5.4.25). Catalysed by 3,4-dihydroxy 2-butanone 4-phosphate synthase / GTP cyclohydrolase II: AFA91_09770, AFA91_18370, AFA91_24425.
Step 2: 2,5-Diamino-6-(5-phospho-D-ribosylamino)pyrimidin-4(3H)-one <=> 5-Amino-6-(5'-phosphoribosylamino)uracil. 2,5-Diamino-6-(5-phospho-D-ribosylamino)pyrimidin-4(3H)-one + H2O <=> 5-Amino-6-(5'-phosphoribosylamino)uracil + Ammonia (R03459, EC 3.5.4.26). Catalysed by diaminohydroxyphosphoribosylaminopyrimidine deaminase / 5-amino-6-(5-phosphoribosylamino)uracil reductase: AFA91_24450.
Step 3: 5-Amino-6-(5'-phosphoribosylamino)uracil <=> 5-Amino-6-(5'-phospho-D-ribitylamino)uracil. 5-Amino-6-(5'-phospho-D-ribitylamino)uracil + NADP+ <=> 5-Amino-6-(5'-phosphoribosylamino)uracil + NADPH + H+ (R03458, EC 1.1.1.193). Catalysed by diaminohydroxyphosphoribosylaminopyrimidine deaminase / 5-amino-6-(5-phosphoribosylamino)uracil reductase: AFA91_24450.
Step 4: 5-Amino-6-(5'-phospho-D-ribitylamino)uracil <=> 5-Amino-6-(1-D-ribitylamino)uracil. Reaction R07280. No gene is listed for this step.
Step 5: New starting compound: D-Ribulose 5-phosphate <=> L-3,4-Dihydroxybutan-2-one 4-phosphate. D-Ribulose 5-phosphate <=> L-3,4-Dihydroxybutan-2-one 4-phosphate + Formate (R07281, EC 4.1.99.12). Catalysed by 3,4-dihydroxy 2-butanone 4-phosphate synthase / GTP cyclohydrolase II: AFA91_09770, AFA91_18370, AFA91_24425.
Step 6: 5-Amino-6-(1-D-ribitylamino)uracil + L-3,4-Dihydroxybutan-2-one 4-phosphate <=> 6,7-Dimethyl-8-(D-ribityl)lumazine. 5-Amino-6-(1-D-ribitylamino)uracil + L-3,4-Dihydroxybutan-2-one 4-phosphate <=> 6,7-Dimethyl-8-(D-ribityl)lumazine + 2 H2O + Orthophosphate (R04457, EC 2.5.1.78). Catalysed by 6,7-dimethyl-8-ribityllumazine synthase: AFA91_05230, AFA91_24420.
Step 7: 6,7-Dimethyl-8-(D-ribityl)lumazine <=> Riboflavin. 2 6,7-Dimethyl-8-(D-ribityl)lumazine <=> Riboflavin + 5-Amino-6-(1-D-ribitylamino)uracil (R00066, EC 2.5.1.9). Catalysed by riboflavin synthase: AFA91_24430.
Step 8: Riboflavin <=> FMN. ATP + Riboflavin <=> ADP + FMN (R00549, EC 2.7.1.26). Catalysed by riboflavin kinase / FMN adenylyltransferase: AFA91_26270.
Step 9: FMN <=> FAD. ATP + FMN <=> Diphosphate + FAD (R00161, EC 2.7.7.2). Catalysed by riboflavin kinase / FMN adenylyltransferase: AFA91_26270.

## Menaquinone biosynthesis, chorismate (+ polyprenyl-PP) => menaquinol (module M00116, partly present)
Step 1: Chorismate <=> Isochorismate (R01717, EC 5.4.4.2). Catalysed by isochorismate synthase: AFA91_29335.
Step 2: Isochorismate <=> 2-Succinyl-5-enolpyruvyl-6-hydroxy-3-cyclohexene-1-carboxylate. Isochorismate + 2-Oxoglutarate <=> 2-Succinyl-5-enolpyruvyl-6-hydroxy-3-cyclohexene-1-carboxylate + CO2 (R08165, EC 2.2.1.9). Catalysed by 2-succinyl-5-enolpyruvyl-6-hydroxy-3-cyclohexene-1-carboxylate synthase: AFA91_33115.
Step 3: 2-Succinyl-5-enolpyruvyl-6-hydroxy-3-cyclohexene-1-carboxylate <=> (1R,6R)-6-Hydroxy-2-succinylcyclohexa-2,4-diene-1-carboxylate. Reaction R08166. No gene is listed for this step.
Step 4: (1R,6R)-6-Hydroxy-2-succinylcyclohexa-2,4-diene-1-carboxylate <=> 2-Succinylbenzoate. 2-Succinylbenzoate + H2O <=> (1R,6R)-6-Hydroxy-2-succinylcyclohexa-2,4-diene-1-carboxylate (R04031, EC 4.2.1.113). Catalysed by o-succinylbenzoate synthase: AFA91_22385, AFA91_33140.
Step 5: 2-Succinylbenzoate <=> 2-Succinylbenzoyl-CoA. ATP + 2-Succinylbenzoate + CoA <=> AMP + Diphosphate + 2-Succinylbenzoyl-CoA (R04030, EC 6.2.1.26). Catalysed by o-succinylbenzoate---CoA ligase: AFA91_00170.
Step 6: 2-Succinylbenzoyl-CoA <=> 1,4-Dihydroxy-2-naphthoyl-CoA. 2-Succinylbenzoyl-CoA <=> 1,4-Dihydroxy-2-naphthoyl-CoA + H2O (R07263, EC 4.1.3.36). Catalysed by naphthoate synthase: AFA91_00095, AFA91_09875.
Step 7: 1,4-Dihydroxy-2-naphthoyl-CoA <=> 1,4-Dihydroxy-2-naphthoate. 1,4-Dihydroxy-2-naphthoyl-CoA + H2O <=> 1,4-Dihydroxy-2-naphthoate + CoA (R07262, EC 3.1.2.28). Catalysed by 1,4-dihydroxy-2-naphthoyl-CoA hydrolase: AFA91_21740.
Step 8: 1,4-Dihydroxy-2-naphthoate + all-trans-Polyprenyl diphosphate <=> Demethylmenaquinol. all-trans-Polyprenyl diphosphate + 1,4-Dihydroxy-2-naphthoate <=> Demethylmenaquinol + Diphosphate + CO2 (R10757, EC 2.5.1.74). Catalysed by 1,4-dihydroxy-2-naphthoate polyprenyltransferase: AFA91_00270.
Step 9: Demethylmenaquinol <=> Menaquinol. Demethylmenaquinol + S-Adenosyl-L-methionine <=> Menaquinol + S-Adenosyl-L-homocysteine (R09736, EC 2.1.1.163). Catalysed by demethylmenaquinone methyltransferase / 2-methoxy-6-polyprenyl-1,4-benzoquinol methylase: AFA91_33085.

## Lysine biosynthesis, DAP aminotransferase pathway, aspartate => lysine (module M00527, partly present)
Step 1: L-Aspartate <=> 4-Phospho-L-aspartate. Reaction R00480 (AFA91_03495), as in step 1 of module M00018.
Step 2: 4-Phospho-L-aspartate <=> L-Aspartate 4-semialdehyde. Reaction R02291 (AFA91_03490), as in step 2 of module M00018.
Step 3: L-Aspartate 4-semialdehyde <=> (2S,4S)-4-Hydroxy-2,3,4,5-tetrahydrodipicolinate. L-Aspartate 4-semialdehyde + Pyruvate <=> (2S,4S)-4-Hydroxy-2,3,4,5-tetrahydrodipicolinate + H2O (R10147, EC 4.3.3.7). Catalysed by 4-hydroxy-tetrahydrodipicolinate synthase: AFA91_00875, AFA91_06100, AFA91_26055.
Step 4: (2S,4S)-4-Hydroxy-2,3,4,5-tetrahydrodipicolinate <=> 2,3,4,5-Tetrahydrodipicolinate. 2,3,4,5-Tetrahydrodipicolinate + NAD+ + H2O <=> (2S,4S)-4-Hydroxy-2,3,4,5-tetrahydrodipicolinate + NADH + H+ (R04198, EC 1.17.1.8). Catalysed by 4-hydroxy-tetrahydrodipicolinate reductase: AFA91_01745, AFA91_26205. Alternatively: 2,3,4,5-Tetrahydrodipicolinate + NADP+ + H2O <=> (2S,4S)-4-Hydroxy-2,3,4,5-tetrahydrodipicolinate + NADPH + H+ (R04199, EC 1.17.1.8). Catalysed by 4-hydroxy-tetrahydrodipicolinate reductase: AFA91_01745, AFA91_26205.
Step 5: 2,3,4,5-Tetrahydrodipicolinate <=> LL-2,6-Diaminoheptanedioate. Reaction R07613. No gene is listed for this step.
Step 6: LL-2,6-Diaminoheptanedioate <=> meso-2,6-Diaminoheptanedioate (R02735, EC 5.1.1.7). Catalysed by diaminopimelate epimerase: AFA91_25820.
Step 7: meso-2,6-Diaminoheptanedioate <=> L-Lysine. meso-2,6-Diaminoheptanedioate <=> L-Lysine + CO2 (R00451, EC 4.1.1.20). Catalysed by diaminopimelate decarboxylase: AFA91_03210, AFA91_15735.

## Tryptophan biosynthesis, chorismate => tryptophan (module M00023, partly present)
Step 1: Chorismate <=> Anthranilate. Chorismate + Ammonia <=> Anthranilate + Pyruvate + H2O (R00985, EC 4.1.3.27). Catalysed by anthranilate synthase component I: AFA91_23780. Alternatively: Chorismate + L-Glutamine <=> Anthranilate + Pyruvate + L-Glutamate (R00986, EC 4.1.3.27). Catalysed by anthranilate synthase component I: AFA91_23780.
Step 2: Anthranilate <=> N-(5-Phospho-D-ribosyl)anthranilate. Reaction R01073. No gene is listed for this step.
Step 3: N-(5-Phospho-D-ribosyl)anthranilate <=> 1-(2-Carboxyphenylamino)-1-deoxy-D-ribulose 5-phosphate (R03509, EC 5.3.1.24). Catalysed by phosphoribosyl isomerase A: AFA91_23830.
Step 4: 1-(2-Carboxyphenylamino)-1-deoxy-D-ribulose 5-phosphate <=> Indoleglycerol phosphate. 1-(2-Carboxyphenylamino)-1-deoxy-D-ribulose 5-phosphate <=> Indoleglycerol phosphate + CO2 + H2O (R03508, EC 4.1.1.48). Catalysed by indole-3-glycerol phosphate synthase: AFA91_23770.
Step 5: Indoleglycerol phosphate <=> L-Tryptophan. L-Serine + Indoleglycerol phosphate <=> L-Tryptophan + D-Glyceraldehyde 3-phosphate + H2O (R02722, EC 4.2.1.20). Catalysed by tryptophan synthase alpha chain: AFA91_23760; tryptophan synthase beta chain: AFA91_23765; tryptophan synthase beta chain: AFA91_23375.

## Glyoxylate cycle (module M00012, partly present)
Step 1: Acetyl-CoA + Oxaloacetate <=> Citrate. Citrate + CoA <=> Acetyl-CoA + H2O + Oxaloacetate (R00351, EC 2.3.3.1, 2.3.3.5). Catalysed by citrate synthase: AFA91_09490, AFA91_12300, AFA91_12320, AFA91_19940; 2-methylcitrate synthase: AFA91_09210.
Step 2: Citrate <=> cis-Aconitate. Citrate <=> cis-Aconitate + H2O (R01325, EC 4.2.1.3). Catalysed by aconitate hydratase A / 2-methylisocitrate dehydratase: AFA91_23235, acnA (AFA91_24145), AFA91_33095.
Step 3: cis-Aconitate <=> Isocitrate. Isocitrate <=> cis-Aconitate + H2O (R01900, EC 4.2.1.3). Catalysed by aconitate hydratase A / 2-methylisocitrate dehydratase: AFA91_23235, acnA, AFA91_33095.
Step 4: Isocitrate <=> Glyoxylate. Isocitrate <=> Succinate + Glyoxylate (R00479, EC 4.1.3.1). Catalysed by isocitrate/methylisocitrate lyase: AFA91_00715, AFA91_21410.
Step 5: Acetyl-CoA + Glyoxylate <=> (S)-Malate. (S)-Malate + CoA <=> Acetyl-CoA + H2O + Glyoxylate (R00472, EC 2.3.3.9). Catalysed by malate synthase: AFA91_21680.
Step 6: (S)-Malate <=> Oxaloacetate. Reaction R00342. No gene is listed for this step.

## Trehalose biosynthesis, D-glucose-1P => trehalose (module M00565, partly present)
Step 1: D-Glucose 1-phosphate <=> ADP-glucose. ATP + D-Glucose 1-phosphate <=> Diphosphate + ADP-glucose (R00948, EC 2.7.7.27). Catalysed by glucose-1-phosphate adenylyltransferase: AFA91_15095.
Step 2: ADP-glucose <=> Amylose. Reaction R02421. No gene is listed for this step.
Step 3: Amylose <=> Starch (R02110, EC 2.4.1.18). Catalysed by 1,4-alpha-glucan branching enzyme: AFA91_15915; 1,4-alpha-glucan branching enzyme: AFA91_27810.
Step 4: Starch <=> Maltodextrin. Starch + n H2O <=> (n+1) Maltodextrin (R11261, EC 3.2.1.68). Catalysed by isoamylase: AFA91_04835, AFA91_23945.
Step 5: Maltodextrin <=> 1-alpha-D-[(1->4)-alpha-D-Glucosyl](n-1)-alpha-D-glucopyranoside. Reaction R01824. No gene is listed for this step.
Step 6: 1-alpha-D-[(1->4)-alpha-D-Glucosyl](n-1)-alpha-D-glucopyranoside <=> alpha,alpha-Trehalose. 1-alpha-D-[(1->4)-alpha-D-Glucosyl](n-1)-alpha-D-glucopyranoside + H2O <=> alpha,alpha-Trehalose + Maltodextrin (R11256, EC 3.2.1.141). Catalysed by maltooligosyltrehalose trehalohydrolase: AFA91_23955.

## Phenylalanine biosynthesis, chorismate => phenylpyruvate => phenylalanine (module M00024, partly present)
Step 1: Chorismate <=> Prephenate (R01715, EC 5.4.99.5). Catalysed by chorismate mutase: AFA91_12985, AFA91_28580, AFA91_30265.
